A KEGG organism pathway
Organism: Serratia sp. AS13 (Prokaryotes > Bacteria > Enterobacteria > Serratia)
Genes are placed on KEGG's reference pathway by orthology. The organism may not use every step.

Reaction sequence 1
1) GTP => 2,5-Diamino-6-(5-phospho-D-ribosylamino)pyrimidin-4(3H)-one. GTP + 4 H2O <=> Formate + 2,5-Diamino-6-(5-phospho-D-ribosylamino)pyrimidin-4(3H)-one + 2 Orthophosphate (R00425, EC 3.5.4.25). Catalysed by GTP cyclohydrolase II: SerAS13_2650.
2) 2,5-Diamino-6-(5-phospho-D-ribosylamino)pyrimidin-4(3H)-one => 5-Amino-6-(5'-phosphoribosylamino)uracil. 2,5-Diamino-6-(5-phospho-D-ribosylamino)pyrimidin-4(3H)-one + H2O <=> 5-Amino-6-(5'-phosphoribosylamino)uracil + Ammonia (R03459, EC 3.5.4.26). Catalysed by diaminohydroxyphosphoribosylaminopyrimidine deaminase / 5-amino-6-(5-phosphoribosylamino)uracil reductase: SerAS13_0985.
3) 5-Amino-6-(5'-phosphoribosylamino)uracil => 5-Amino-6-(5'-phospho-D-ribitylamino)uracil. 5-Amino-6-(5'-phospho-D-ribitylamino)uracil + NADP+ <=> 5-Amino-6-(5'-phosphoribosylamino)uracil + NADPH + H+ (R03458, EC 1.1.1.193). Catalysed by diaminohydroxyphosphoribosylaminopyrimidine deaminase / 5-amino-6-(5-phosphoribosylamino)uracil reductase: SerAS13_0985.
4) 5-Amino-6-(5'-phospho-D-ribitylamino)uracil => 5-Amino-6-(1-D-ribitylamino)uracil. 5-Amino-6-(5'-phospho-D-ribitylamino)uracil + H2O <=> 5-Amino-6-(1-D-ribitylamino)uracil + Orthophosphate (R07280, EC 3.1.3.104). Catalysed by FMN hydrolase / 5-amino-6-(5-phospho-D-ribitylamino)uracil phosphatase: SerAS13_0145.
5) New starting compound: D-Ribulose 5-phosphate => L-3,4-Dihydroxybutan-2-one 4-phosphate. D-Ribulose 5-phosphate <=> L-3,4-Dihydroxybutan-2-one 4-phosphate + Formate (R07281, EC 4.1.99.12). Catalysed by 3,4-dihydroxy 2-butanone 4-phosphate synthase: SerAS13_4395.
6) 5-Amino-6-(1-D-ribitylamino)uracil + L-3,4-Dihydroxybutan-2-one 4-phosphate => 6,7-Dimethyl-8-(D-ribityl)lumazine. 5-Amino-6-(1-D-ribitylamino)uracil + L-3,4-Dihydroxybutan-2-one 4-phosphate <=> 6,7-Dimethyl-8-(D-ribityl)lumazine + 2 H2O + Orthophosphate (R04457, EC 2.5.1.78). Catalysed by 6,7-dimethyl-8-ribityllumazine synthase: SerAS13_0986.
7) 6,7-Dimethyl-8-(D-ribityl)lumazine => Riboflavin. 2 6,7-Dimethyl-8-(D-ribityl)lumazine <=> Riboflavin + 5-Amino-6-(1-D-ribitylamino)uracil (R00066, EC 2.5.1.9). Catalysed by riboflavin synthase: SerAS13_2133.
8) Riboflavin => FMN. ATP + Riboflavin <=> ADP + FMN (R00549, EC 2.7.1.26). Catalysed by riboflavin kinase / FMN adenylyltransferase: SerAS13_0637.
9) FMN => FAD. ATP + FMN <=> Diphosphate + FAD (R00161, EC 2.7.7.2). Catalysed by riboflavin kinase / FMN adenylyltransferase: SerAS13_0637.

Further reactions
- FMN => Riboflavin. FMN + H2O <=> Riboflavin + Orthophosphate (R00548, EC 3.1.3.102, 3.1.3.2). Catalysed by acid phosphatase (class A): SerAS13_3195; FMN hydrolase / 5-amino-6-(5-phospho-D-ribitylamino)uracil phosphatase: SerAS13_0145.
- Riboflavin => Reduced riboflavin. Reduced riboflavin + NADP+ <=> Riboflavin + NADPH + H+ (R05707, EC 1.5.1.41). Catalysed by NAD(P)H-flavin reductase: SerAS13_0214.
- FMN => Reduced FMN. Reduced FMN + NAD+ <=> FMN + NADH + H+ (R05705, EC 1.5.1.36, 1.5.1.41). Catalysed by flavin reductase (NADH): SerAS13_0571; NAD(P)H-flavin reductase: SerAS13_0214.
- Dimethylallyl phosphate + Reduced FMN => Prenylated FMNH2. Dimethylallyl phosphate + Reduced FMN <=> Prenylated FMNH2 + Orthophosphate (R11225, EC 2.5.1.129). Catalysed by flavin prenyltransferase: SerAS13_3527.
- FMN => Reduced FMN. Reduced FMN + NADP+ <=> FMN + NADPH + H+ (R05706, EC 1.5.1.38). Catalysed by FMN reductase: SerAS13_1712.
- Riboflavin => Reduced riboflavin. Reduced riboflavin + NAD+ <=> Riboflavin + NADH + H+ (R09750, EC 1.5.1.36, 1.5.1.41). Catalysed by flavin reductase (NADH): SerAS13_0571; NAD(P)H-flavin reductase: SerAS13_0214.
- FAD => FADH2. FADH2 + NAD+ <=> FAD + NADH + H+ (R09748, EC 1.5.1.36). Catalysed by flavin reductase (NADH): SerAS13_0571.
- Dimethylallyl diphosphate => Dimethylallyl phosphate. Dimethylallyl diphosphate + H2O <=> Dimethylallyl phosphate + Orthophosphate (R12896, EC 3.6.1.-). Catalysed by ADP-ribose diphosphatase: SerAS13_4383; phosphatase NudJ: SerAS13_1975.
- Prenol => Dimethylallyl phosphate. Prenol + ATP <=> Dimethylallyl phosphate + ADP (R12897, EC 2.7.1.-). Catalysed by hydroxyethylthiazole kinase: SerAS13_3779.

Compounds on the reference map, across all species
FAD; GTP; FMN; D-Ribulose 5-phosphate; Dimethylallyl diphosphate; Riboflavin; Ribitol; Reduced riboflavin; 5-Amino-6-(5'-phosphoribosylamino)uracil; 2,5-Diamino-6-(5-phospho-D-ribosylamino)pyrimidin-4(3H)-one; FADH2; Prenol; Lumichrome; Reduced FMN; Dimethylbenzimidazole; 6,7-Dimethyl-8-(D-ribityl)lumazine; 5-Amino-6-(5'-phospho-D-ribitylamino)uracil; 5-Amino-6-(1-D-ribitylamino)uracil; 7-Hydroxy-6-methyl-8-ribityllumazine; L-3,4-Dihydroxybutan-2-one 4-phosphate; 2-Amino-5-formylamino-6-(5-phospho-D-ribosylamino)pyrimidin-4(3H)-one; 2,5-Diamino-6-(5-phospho-D-ribitylamino)pyrimidin-4(3H)-one; Dimethylallyl phosphate; Prenylated FMNH2

Name of this pathway: Riboflavin metabolism - Serratia sp. AS13
KEGG pathway sra00740
Class: Metabolism > Metabolism of cofactors and vitamins

Modules complete in this genome
- Riboflavin biosynthesis, plants and bacteria, GTP => riboflavin/FMN/FAD (M00125)

Related pathways
- Pentose phosphate pathway; Pentose and glucuronate interconversions; Purine metabolism; Porphyrin metabolism; Terpenoid backbone biosynthesis
